Pathway: Non-homologous end-joining - Tardiphaga sp. vice278
KEGG pathway tarc03450
Organism: Tardiphaga sp. vice278 (Prokaryotes > Bacteria > Alphaproteobacteria > Tardiphaga)
The steps and any description are KEGG's general ones. This genome's genes are matched to them by orthology.
Only part of this genome's gene assignments is listed here.
Class: Genetic Information Processing > Replication and repair

Nonhomologous end joining (NHEJ) eliminates DNA double-strand breaks (DSBs) by direct ligation. NHEJ involves binding of the KU heterodimer to double-stranded DNA ends, recruitment of DNA-PKcs (MRX complex in yeast), processing of ends, and recruitment of the DNA ligase IV (LIG4)-XRCC4 complex, which brings about ligation. A recent study shows that bacteria accomplish NHEJ using just two proteins (Ku and DNA ligase), whereas eukaryotes require many factors. NHEJ repairs DSBs at all stages of the cell cycle, bringing about the ligation of two DNA DSBs without the need for sequence homology, and so is error-prone.

Genes:
- ligD (FNL53_09720): bifunctional non-homologous end joining protein LigD [K01971; EC 6.5.1.1]
